Reactions with no subsystem in Vibrio vulnificus (strain YJ016) (part 6 of 6)
Subsystem of Path2Models BMID000000141316, a genome-scale metabolic model of Vibrio vulnificus (strain YJ016). It holds 768 reactions and 616 genes.

- tetrahydroxoborate(1-) + (2S,4S)-2-methyl-2,3,3,4-tetrahydroxytetrahydrofuran <-> (2S,4S)-2-methyl-2,3,3,4-tetrahydroxytetrahydrofuran-borate + 2 H2O in the intracellular. MNXR20795_i, no gene assigned.
- (S)-4,5-dihydroxypentane-2,3-dione <-> (2R,4S)-2-methyl-2,4-dihydroxydihydrofuran-3-one in the intracellular. MNXR62124_i, no gene assigned.
- H2O + (2R,4S)-2-methyl-2,4-dihydroxydihydrofuran-3-one <-> (2R,4S)-2-methyltetrahydrofuran-2,3,3,4-tetrol in the intracellular. MNXR62125_i, no gene assigned.
- H(+) + ADP + a protein-L-tyrosine phosphate <-> ATP + a [protein]-L-tyrosine in the intracellular. MNXR19561_i (EC 2.7.10.1, 2.7.10.2), encoded by MetaCyc_GJ9W_1469_MONOMER or MetaCyc_GJ9W_3174_MONOMER or MetaCyc_GJ9W_2585_MONOMER.
- H2O + a protein-L-tyrosine phosphate <-> a [protein]-L-tyrosine + phosphate in the intracellular. MNXR20666_i (EC 3.1.3.48), encoded by MetaCyc_GJ9W_112_MONOMER or MetaCyc_GJ9W_1319_MONOMER.
- H(+) + ADP + D-tagatofuranose 6-phosphate(2-) <-> ATP + keto-D-tagatose in the intracellular. MNXR38077_i (EC 2.7.1.101), encoded by MetaCyc_GJ9W_4916_MONOMER.
- GlcNAc-1,6-anhMurNAc-L-Ala-γ-D-Glu-DAP-D-Ala + H2O <-> N-acetyl-β-D-glucosamine(anhydrous)-N-acetylmuramate + L-alanyl-gamma-D-glutamyl-meso-diaminopimelate-D-alanine in the intracellular. MNXR24228_i (EC 3.5.1.28), encoded by MetaCyc_GJ9W_2837_MONOMER or MetaCyc_GJ9W_3172_MONOMER.
- N-acetyl-beta-D-glucosamine + 1,6-anhydro-N-acetyl-beta-muramate <-> N-acetyl-β-D-glucosamine(anhydrous)-N-acetylmuramate + H2O in the intracellular. MNXR63890_i (EC 3.2.1.52), encoded by MetaCyc_GJ9W_720_MONOMER.
- H2O + 2-O-(6-phospho-alpha-D-mannosyl)-D-glycerate <-> D-glycerate + D-mannopyranose 6-phosphate(2-) in the intracellular. 2-O-(6-phospho-alpha-D-mannosyl)-D-glycerate 6-phosphomannohydrolase (EC 3.2.1.170), encoded by MetaCyc_GJ9W_4794_MONOMER.
- peptidylproline (ω = 180) <-> peptidylproline (ω = 0) in the intracellular. MNXR49336_i (EC 5.2.1.8), encoded by MetaCyc_GJ9W_3823_MONOMER or MetaCyc_GJ9W_4472_MONOMER or MetaCyc_GJ9W_420_MONOMER or MetaCyc_GJ9W_709_MONOMER or MetaCyc_GJ9W_1416_MONOMER or MetaCyc_GJ9W_2654_MONOMER or MetaCyc_GJ9W_3135_MONOMER or MetaCyc_GJ9W_3139_MONOMER.
- ATP + double-stranded DNA <-> a negatively supercoiled DNA + ADP + phosphate in the intracellular. MNXR61838_i (EC 5.99.1.3), encoded by MetaCyc_GJ9W_14_MONOMER or MetaCyc_GJ9W_1302_MONOMER.
- a negatively supercoiled DNA <-> a relaxed DNA in the intracellular. MNXR20040_i (EC 5.99.1.2), encoded by MetaCyc_GJ9W_607_MONOMER or MetaCyc_GJ9W_608_MONOMER or MetaCyc_GJ9W_1204_MONOMER or MetaCyc_GJ9W_3346_MONOMER or MetaCyc_GJ9W_2372_MONOMER.
- H(+) + N-acetyl-D-glucosamine 6-phosphate + ADP <-> N-acetyl-beta-D-glucosamine + ATP in the intracellular. MNXR20567_i (EC 2.7.1.59), encoded by MetaCyc_GJ9W_2801_MONOMER or MetaCyc_GJ9W_1776_MONOMER.
- a tRNA pseudouridine38-40 <-> a tRNA uridine38-40 in the intracellular. MNXR48354_i (EC 5.4.99.12), encoded by MetaCyc_GJ9W_2620_MONOMER or MetaCyc_GJ9W_2765_MONOMER or MetaCyc_GJ9W_2484_MONOMER or MetaCyc_GJ9W_2882_MONOMER.
- H2O + folate <-> 4-\{[(2-amino-4-hydroxypteridin-6-yl)methyl]amino\}benzoate + glutamate(1-) in the intracellular. MNXR12826_i (EC 3.4.17.11), encoded by MetaCyc_GJ9W_4772_MONOMER.
- 4 H2O + 2 a peptidoglycan dimer (mycobacteria) <-> H(+) + a peptidoglycan with D,D cross-links (mycobacteria) + 4 D-alanine zwitterion + ω, mono-trans,octa-cis-decaprenyl diphosphate in the intracellular. MNXR21182_i, no gene assigned.
- H(+) + ω, mono-trans,octa-cis-decaprenyl diphosphate + a peptidoglycan dimer (mycobacteria) <-> 2 N-acetylglucosamine--N-acetylmuramyl-(pentapeptide) pyrophosphoryl-decaprenol in the intracellular. MNXR21372_i (EC 2.4.1.-), no gene assigned.
- 4 H2O + 2 a peptidoglycan dimer (mycobacteria) <-> H(+) + a peptidoglycan with L,D cross-links (mycobacteria) + 4 D-alanine zwitterion + ω, mono-trans,octa-cis-decaprenyl diphosphate in the intracellular. MNXR21181_i, no gene assigned.
- D-alanine zwitterion + a N-acetylglucosamine--N-acetylmuramyl-(tetrapeptide) pyrophosphoryl-undecaprenol <-> a lipid II + H2O in the intracellular. MNXR19851_i (EC 3.4.16.4), encoded by MetaCyc_GJ9W_3894_MONOMER or MetaCyc_GJ9W_932_MONOMER or MetaCyc_GJ9W_2560_MONOMER or MetaCyc_GJ9W_2782_MONOMER.
- H(+) + a peptidoglycan with D,D cross-link (E. faecium) + 4 D-alanine zwitterion + Undecaprenyl diphosphate <-> 2 a peptidoglycan dimer (E. faeciums) + 3 H2O in the intracellular. MNXR62358_i (EC 3.4.16.4), encoded by MetaCyc_GJ9W_2782_MONOMER.
- a peptidoglycan dimer (meso-diaminopimelate containing) + 2 H2O <-> a peptidoglycan with D,D cross-links (meso-diaminopimelate containing) + 2 D-alanine zwitterion + Undecaprenyl diphosphate in the intracellular. MNXR62348_i (EC 3.4.16.4), encoded by MetaCyc_GJ9W_2782_MONOMER.
- H(+) + a peptidoglycan with D,D cross-link (S. aureus) + 4 D-alanine zwitterion + Undecaprenyl diphosphate <-> 2 a peptidoglycan dimer (S. aureus) + 3 H2O in the intracellular. MNXR62278_i (EC 3.4.16.4), encoded by MetaCyc_GJ9W_2782_MONOMER.
- D-alanine zwitterion + UDP-N-acetylmuramoyl-L-alanyl-D-glutamyl-meso-2,6-diaminoheptanedioate-D-alanine(4-) <-> UDP-N-acetylmuramoyl-L-alanyl-D-glutamyl-6-carboxy-L-lysyl-D-alanyl-D-alanine + H2O in the intracellular. UDP-N-acetylmuramoyl-L-alanyl-D-glutamyl-6-carboxy-L-lysyl-D-alanyl-D-alanine carboxypeptidase (EC 3.4.17.8), encoded by MetaCyc_GJ9W_3894_MONOMER or MetaCyc_GJ9W_932_MONOMER or MetaCyc_GJ9W_2560_MONOMER.
- D-alanine zwitterion + UDP-N-acetylmuramoyl-L-alanyl-γ-D-glutamyl-L-lysyl-D-alanine <-> UDP-N-acetylmuramoyl-L-alanyl-gamma-D-glutamyl-L-lysyl-D-alanyl-D-alanine(3-) + H2O in the intracellular. MNXR35070_i (EC 3.4.17.14), encoded by MetaCyc_GJ9W_3894_MONOMER or MetaCyc_GJ9W_932_MONOMER or MetaCyc_GJ9W_2560_MONOMER.
- H(+) + UDP-N-acetylmuramoyl-L-alanyl-gamma-D-glutamyl-L-lysyl-D-alanyl-D-alanine(3-) + ADP + phosphate <-> ATP + D-alanyl-D-alanine + UDP-N-acetylmuramoyl-L-alanyl-D-gamma-glutamyl-L-lysine(3-) in the intracellular. MNXR26369_i (EC 6.3.2.10), encoded by MetaCyc_GJ9W_630_MONOMER.
- H(+) + a peptidoglycan dimer (meso-diaminopimelate containing) + Undecaprenyl diphosphate <-> 2 N-acetylmuramoyl-L-alanyl-D-glutamyl-meso-2,6-diaminopimelyl-D-alanyl-D-alanine-diphosphoundecaprenyl-N-acetylglucosamine in the intracellular. MNXR63920_i (EC 2.4.1.129), encoded by MetaCyc_GJ9W_628_MONOMER.
- undecaprenyldiphosphonato-N-acetyl-(N-acetylglucosaminyl)muramoyl-L-alanyl-gamma-D-glutamyl-L-lysyl-D-alanyl-D-alanine + peptidoglycan <-> peptidoglycan + Undecaprenyl diphosphate in the intracellular. MNXR61525_i (EC 2.4.1.129), no gene assigned.
- a protein with correct disulfide bonds <-> a protein with incorrect disulfide bonds in the intracellular. MNXR20038_i (EC 5.3.4.1), encoded by MetaCyc_GJ9W_3646_MONOMER or MetaCyc_GJ9W_4525_MONOMER or MetaCyc_GJ9W_686_MONOMER or MetaCyc_GJ9W_1230_MONOMER.
- AMP + RNase II substrate with no poly-A tail <-> RNase II poly-A substrate mRNA in the intracellular. MNXR24324_i (EC 3.1.13.1), encoded by MetaCyc_GJ9W_1232_MONOMER or MetaCyc_GJ9W_3022_MONOMER or MetaCyc_GJ9W_4052_MONOMER.
- 6 H(+) + 6 AMP + enterobactin <-> 3 2,3-dihydroxybenzoyl 5'-adenylate(1-) + 3 L-seryl-AMP in the intracellular. MNXR1899_i, encoded by MetaCyc_GJ9W_4707_MONOMER.
- an N-acetyl-β-D-hexosaminide + H2O <-> an N-acetyl-β-D-hexosamine + A in the intracellular. MNXR61712_i (EC 3.2.1.52), encoded by MetaCyc_GJ9W_4538_MONOMER or MetaCyc_GJ9W_987_MONOMER or MetaCyc_GJ9W_2802_MONOMER or MetaCyc_GJ9W_720_MONOMER.
- A + alpha-D-mannose <-> H2O + alpha-D-mannoside in the intracellular. MNXR61702_i (EC 3.2.1.24), encoded by MetaCyc_GJ9W_4794_MONOMER.
- ADP + phosphate + 4-(2'-carboxyphenyl)-4-oxobutyryl-CoA <-> CoA + 2-succinatobenzoate + ATP in the intracellular. MNXR37688_i (EC 6.2.1.26), encoded by MetaCyc_GJ9W_1167_MONOMER.
- maltotetraose <-> cellulose + H2O in the intracellular. MNXR62578_i (EC 3.2.1.-), no gene assigned.
- cellodextrin <-> cellulose + H2O in the intracellular. MNXR49662_i (EC 3.2.1.4), encoded by MetaCyc_GJ9W_2800_MONOMER.
- H2O + an N-acetyl-D-galactosalaminyl-[glycoprotein] <-> Polysaccharide + N-acetyl-beta-D-galactosamine in the intracellular. MNXR62415_i (EC 3.2.1.52), encoded by MetaCyc_GJ9W_720_MONOMER.
- H(+) + dTDP + alpha-D-FucNAc4-(1->4)-beta-D-ManNAcA-(1->4)-D-GlcNAc-undecaprenyl diphosphate <-> beta-D-ManNAcA-(1->4)-alpha-D-GlcNAc-1-diphospho-ditrans,octacis-undecaprenol + dTDP-4-acetamido-4,6-dideoxy-D-galactose in the intracellular. MNXR61951_i (EC 2.4.1.-), no gene assigned.
- H(+) + a purine diphosphate + adenosylcobinamide phosphate(1-) <-> a purine triphosphate + adenosylcobinamide in the intracellular. MNXR61609_i (EC 2.7.1.156), encoded by MetaCyc_GJ9W_1531_MONOMER.
- H(+) + adenosylcobinamide + ADP + phosphate <-> 1-amino-propan-2-ol + ATP + adenosylcobyrate in the intracellular. MNXR61842_i (EC 6.3.1.10), encoded by MetaCyc_GJ9W_654_MONOMER.
- H2O + 3-trans,5-cis-tetradecadienoyl-CoA <-> H(+) + CoA + 3-trans,5-cis-tetradecadienoate in the intracellular. MNXR63918_i (EC 3.1.2.-), encoded by MetaCyc_GJ9W_1184_MONOMER.
- H(+) + ADP + lipid A-core <-> ADP-L-glycero-beta-D-manno-heptose + galactosyl-(glucosyl)3-(heptosyl)3-Kdo2-lipid A-bisphosphate in the intracellular. MNXR37961_i (EC 2.4.-.-), no gene assigned.
- H(+) + UDP + galactosyl-(glucosyl)3-(heptosyl)3-Kdo2-lipid A-bisphosphate <-> UDP-D-glucose(2-) + galactosyl-(glucosyl)2-(heptosyl)3-Kdo2-lipid A-bisphosphate in the intracellular. MNXR63881_i (EC 2.4.1.58), no gene assigned.
- H(+) + UDP + galactosyl-(glucosyl)2-(heptosyl)3-Kdo2-lipid A-bisphosphate <-> UDP-D-glucose(2-) + galactosyl-glucosyl-(heptosyl)3-Kdo2-lipid A-bisphosphate in the intracellular. MNXR63880_i (EC 2.4.1.73), no gene assigned.
- H(+) + UDP + galactosyl-glucosyl-(heptosyl)3-Kdo2-lipid A-bisphosphate <-> UDP-alpha-D-galactose + glucosyl-(heptosyl)3-Kdo2-lipid A-bisphosphate in the intracellular. MNXR63879_i (EC 2.4.1.44), no gene assigned.
- H(+) + ADP + glucosyl-(heptosyl)3-Kdo2-lipid A-bisphosphate <-> ATP + glucosyl-(heptosyl)3-Kdo2-lipid A-phosphate in the intracellular. MNXR37957_i (EC 2.7.1.-), no gene assigned.
- H(+) + ADP + glucosyl-(heptosyl)3-Kdo2-lipid A-phosphate <-> ADP-L-glycero-beta-D-manno-heptose + glucosyl-(heptosyl)2-Kdo2-lipid A-phosphate in the intracellular. MNXR37956_i (EC 2.4.-.-), encoded by MetaCyc_GJ9W_313_MONOMER.
- H(+) + ADP + glucosyl-(heptosyl)2-Kdo2-lipid A-phosphate <-> ATP + glucosyl-(heptosyl)2-Kdo2-lipid A in the intracellular. MNXR37955_i (EC 2.7.1.-), no gene assigned.
- H(+) + UDP + glucosyl-(heptosyl)2-Kdo2-lipid A <-> UDP-D-glucose(2-) + (heptosyl)2-Kdo2-lipid A in the intracellular. MNXR63878_i (EC 2.4.1.-), no gene assigned.
- H(+) + ADP + (heptosyl)2-Kdo2-lipid A <-> ADP-L-glycero-beta-D-manno-heptose + heptosyl-Kdo2-lipid A in the intracellular. MNXR37951_i (EC 2.-.-.-), encoded by MetaCyc_GJ9W_311_MONOMER or MetaCyc_GJ9W_313_MONOMER or MetaCyc_GJ9W_343_MONOMER.
- 2 H(+) + ADP-L-glycero-beta-D-manno-heptose + Kdo2-lipid A(6-) <-> ADP + heptosyl-Kdo2-lipid A in the intracellular. MNXR37953_i (EC 2.4.-.-), encoded by MetaCyc_GJ9W_313_MONOMER.
- a tRNA pseudouridine55 <-> a tRNA uridine55 in the intracellular. MNXR9190_i (EC 5.4.99.25), encoded by MetaCyc_GJ9W_3541_MONOMER or MetaCyc_GJ9W_2620_MONOMER or MetaCyc_GJ9W_3016_MONOMER.
- an AP(apurinic or apyrimidinic) site created by glycosylic bond cleavage <-> AP site removed from DNA in the intracellular. MNXR19648_i (EC 3.1.21.2), encoded by MetaCyc_GJ9W_674_MONOMER.
- AP site on DNA created by glycosylase in repair process: <-> AP site removed from DNA in the intracellular. RXN0-2582, encoded by MetaCyc_GJ9W_674_MONOMER.
- a peptidoglycan polymer <-> a peptidoglycan polymer with GlcNAc end + a peptidoglycan polymer with 1,6-anhydromuropeptide end in the intracellular. MNXR24217_i (EC 3.2.1.-), encoded by MetaCyc_GJ9W_726_MONOMER or MetaCyc_GJ9W_1105_MONOMER or MetaCyc_GJ9W_2592_MONOMER or MetaCyc_GJ9W_2667_MONOMER or MetaCyc_GJ9W_2955_MONOMER.
- H(+) + D-glycero-beta-D-manno-heptose 1,7-bisphosphate + ADP <-> D-glycero-D-manno-heptose 7-phosphate + ATP in the intracellular. MNXR58824_i (EC 2.7.1.167), encoded by MetaCyc_GJ9W_601_MONOMER.
- sedoheptulose 7-phosphate(2-) <-> D-glycero-D-manno-heptose 7-phosphate in the intracellular. D-glycero-beta-D-manno-heptose-7-phosphate aldose-ketose-isomerase (EC 5.3.1.28), encoded by MetaCyc_GJ9W_621_MONOMER or MetaCyc_GJ9W_2577_MONOMER.
- (6R)-5,10-methenyltetrahydrofolate + ADP + phosphate <-> (6S)-5-formyltetrahydrofolate(2-) + ATP in the intracellular. MNXR2316_i (EC 6.3.3.2), encoded by MetaCyc_GJ9W_2918_MONOMER.
- H(+) + guanosine 3',5'-bis(diphosphate) + AMP <-> ATP + GDP(2-) in the intracellular. MNXR55552_i (EC 2.7.6.5), encoded by MetaCyc_GJ9W_259_MONOMER.
- H(+) + H2O + GDP-alpha-D-mannose <-> H(+) + D-mannopyranose + GDP(2-) in the intracellular. MNXR55553_i (EC 3.2.1.-), encoded by MetaCyc_GJ9W_369_MONOMER.
- H2O + dGDP + an oxidized NrdH glutaredoxin-like protein <-> GDP(2-) + a reduced NrdH glutaredoxin-like protein in the intracellular. MNXR63988_i (EC 1.17.4.-), encoded by MetaCyc_GJ9W_1299_MONOMER.
- CDP + an oxidized NrdH glutaredoxin-like protein <-> H2O + dCDP + a reduced NrdH glutaredoxin-like protein in the intracellular. MNXR62119_i (EC 1.17.4.-), encoded by MetaCyc_GJ9W_1299_MONOMER.
- UDP + a reduced NrdH glutaredoxin-like protein <-> H2O + dUDP + an oxidized NrdH glutaredoxin-like protein in the intracellular. MNXR63986_i (EC 1.17.4.-), encoded by MetaCyc_GJ9W_1299_MONOMER.
- H2O + dADP + an oxidized NrdH glutaredoxin-like protein <-> ADP + a reduced NrdH glutaredoxin-like protein in the intracellular. MNXR63987_i (EC 1.17.4.-), encoded by MetaCyc_GJ9W_1299_MONOMER.
- H(+) + serine zwitterion + phosphate <-> H(+) + O-phosphonatooxyserine(2-) + H2O in the intracellular. MNXR56429_i (EC 3.1.3.3), encoded by MetaCyc_GJ9W_3477_MONOMER or MetaCyc_GJ9W_3584_MONOMER or MetaCyc_GJ9W_2733_MONOMER.
- 3-trans,5-cis-tetradecadienoyl-CoA <-> 2-trans,5-cis-tetradecadienoyl-CoA in the intracellular. MNXR63919_i, no gene assigned.
- H2O + 2-trans,5-cis-tetradecadienoyl-CoA <-> 3-hydroxy-5-cis-tetradecenoyl-CoA in the intracellular. MNXR24269_i, no gene assigned.
- a DNA segment <-> a DNA segment in reverse orientation in the intracellular. MNXR24194_i (EC 5.99.1.-), encoded by MetaCyc_GJ9W_2874_MONOMER.
- a 23S rRNA pseudouridine746 <-> a 23S rRNA uridine746 in the intracellular. MNXR9194_i (EC 5.4.99.29), encoded by MetaCyc_GJ9W_733_MONOMER.
- a pseudouridine2605 in 23S rRNA <-> a 23S rRNA uridine2605 in the intracellular. MNXR9199_i (EC 5.4.99.22), encoded by MetaCyc_GJ9W_733_MONOMER.
- beta-D-ribopyranose <-> beta-D-ribose in the intracellular. D-ribose pyranase (EC 5.-.-.-, 5.4.99.-, 5.5.1.n1), encoded by MetaCyc_GJ9W_3962_MONOMER.
- a 23S rRNA pseudouridine2604 <-> a uridine2604 in 23S rRNA in the intracellular. MNXR9198_i (EC 5.4.99.21), encoded by MetaCyc_GJ9W_733_MONOMER.
- a 23S rRNA pseudouridine2457 <-> a 23S rRNA uridine2457 in the intracellular. MNXR9197_i (EC 5.4.99.20), encoded by MetaCyc_GJ9W_733_MONOMER.
- double-stranded DNA <-> a 5'-phosphooligonucleotide in the intracellular. MNXR63859_i (EC 3.1.11.5), encoded by MetaCyc_GJ9W_2674_MONOMER.
- a 23S rRNA pseudouridine955/2504/2580 <-> a 23S rRNA uridine955/2504/2580 in the intracellular. MNXR21745_i (EC 5.4.99.24), encoded by MetaCyc_GJ9W_733_MONOMER.
- a 23S rRNA pseudouridine1911/1915/1917 <-> a 23S rRNA uridine1911/1915/1917 in the intracellular. MNXR21744_i (EC 5.4.99.23), encoded by MetaCyc_GJ9W_733_MONOMER.
- H2O + 1,6-anhydro-N-acetyl-beta-muramate + ATP <-> H(+) + N-acetyl-beta-muramate 6-phosphate + ADP in the intracellular. ATP:1,6-anhydro-N-acetylmuramate 6-phosphotransferase (EC 2.7.1.170), encoded by MetaCyc_GJ9W_718_MONOMER.
- cyclobutadipyrimidine <-> DNA-Adjacent-Pyrimidines in the intracellular. MNXR61929_i (EC 4.1.99.3), encoded by MetaCyc_GJ9W_3750_MONOMER.
- 2 H2O + 2 a phenoxyl radical of a phenolic donor <-> a phenolic donor + hydrogen peroxide in the intracellular. MNXR20621_i (EC 1.11.1.7), encoded by MetaCyc_GJ9W_2565_MONOMER.
- single-stranded DNA <-> a short RNA Segment in the intracellular. MNXR63873_i (EC 2.7.7.-), encoded by MetaCyc_GJ9W_581_MONOMER.
- H2O + chitin <-> chitodextrin in the intracellular. MNXR61689_i (EC 3.2.1.14), encoded by MetaCyc_GJ9W_3431_MONOMER or MetaCyc_GJ9W_3432_MONOMER or MetaCyc_GJ9W_4116_MONOMER or MetaCyc_GJ9W_4496_MONOMER or MetaCyc_GJ9W_805_MONOMER or MetaCyc_GJ9W_2054_MONOMER or MetaCyc_GJ9W_2637_MONOMER.
- H2O + chitodextrin <-> beta-D-GlcpNAc-(1->4)-beta-D-GlcpNAc-(1->4)-beta-D-GlcpNAc in the intracellular. MNXR62644_i (EC 3.2.1.14), encoded by MetaCyc_GJ9W_4116_MONOMER.
- H2O + beta-D-GlcpNAc-(1->4)-beta-D-GlcpNAc-(1->4)-beta-D-GlcpNAc <-> N-acetyl-D-glucosamine + N,N'-diacetylchitobiose in the intracellular. MNXR62645_i (EC 3.2.1.52), encoded by MetaCyc_GJ9W_720_MONOMER.
- H2O + chitodextrin <-> N,N'-diacetylchitobiose in the intracellular. MNXR62643_i (EC 3.2.1.14), encoded by MetaCyc_GJ9W_4116_MONOMER.
- H2O + chitin <-> N,N'-diacetylchitobiose in the intracellular. MNXR37580_i (EC 3.2.1.-), encoded by MetaCyc_GJ9W_3431_MONOMER or MetaCyc_GJ9W_3432_MONOMER or MetaCyc_GJ9W_4116_MONOMER or MetaCyc_GJ9W_4496_MONOMER or MetaCyc_GJ9W_805_MONOMER or MetaCyc_GJ9W_2054_MONOMER or MetaCyc_GJ9W_2637_MONOMER.
- N,N'-diacetylchitobiose + phosphate <-> N-acetyl-D-glucosamine + N-acetyl-alpha-D-glucosamine 1-phosphate(2-) in the intracellular. N,N'-diacetylchitobiose:phosphate N-acetyl-D-glucosaminyltransferase (EC 2.4.1.280, 2.4.1.-), encoded by MetaCyc_GJ9W_2803_MONOMER.
- a tRNA pseudouridine32 <-> a tRNA uridine32 in the intracellular. MNXR9193_i (EC 5.4.99.28), encoded by MetaCyc_GJ9W_2620_MONOMER.
- a tRNA pseudouridine13 <-> a tRNA uridine13 in the intracellular. MNXR9192_i (EC 5.4.99.27), encoded by MetaCyc_GJ9W_2620_MONOMER.
- a tRNA pseudouridine65 <-> a tRNA uridine65 in the intracellular. MNXR9191_i (EC 5.4.99.26), encoded by MetaCyc_GJ9W_2620_MONOMER.
- 2-ammonio-2-deoxy-D-glucopyranose 6-phosphate(1-) + 2-ammonio-2-deoxy-D-glucopyranose <-> β-D-glucosaminyl-(1->4)-β-D-glucosamine-6-phosphate + H2O in the intracellular. MNXR62646_i (EC 3.2.1.-), no gene assigned.
- H2O + S-(2-hydroxyacyl)glutathione <-> glutathione + 2-hydroxy carboxylate in the intracellular. S-(2-Hydroxyacyl)glutathione hydrolase (EC 3.1.2.6), encoded by MetaCyc_GJ9W_164_MONOMER or MetaCyc_GJ9W_2591_MONOMER.
- H(+) + 2,4-dinitrophenyl-S-glutathione + Cl(-) <-> 1-chloro-2,4-dinitrobenzene + glutathione in the intracellular. MNXR61974_i (EC 2.5.1.18), encoded by MetaCyc_GJ9W_3481_MONOMER or MetaCyc_GJ9W_4393_MONOMER or MetaCyc_GJ9W_4454_MONOMER or MetaCyc_GJ9W_4745_MONOMER or MetaCyc_GJ9W_1260_MONOMER or MetaCyc_GJ9W_1553_MONOMER or MetaCyc_GJ9W_1913_MONOMER.
- glutathione + RX <-> HX + a glutathione-toxin conjugate in the intracellular. MNXR20437_i (EC 2.5.1.18), encoded by MetaCyc_GJ9W_3481_MONOMER or MetaCyc_GJ9W_4393_MONOMER or MetaCyc_GJ9W_4454_MONOMER or MetaCyc_GJ9W_4745_MONOMER or MetaCyc_GJ9W_1260_MONOMER or MetaCyc_GJ9W_1553_MONOMER or MetaCyc_GJ9W_1913_MONOMER.
- an AP(apurinic or apyrimidinic) site created by glycosylic bond cleavage <-> a damaged DNA (purine or pyrimidine) in the intracellular. MNXR24139_i (EC 3.2.2.23), encoded by MetaCyc_GJ9W_307_MONOMER.
- cleaved repressor LexA <-> repressor LexA in the intracellular. MNXR19906_i (EC 3.4.21.88), encoded by MetaCyc_GJ9W_134_MONOMER.
- H2O + adenosylcobalamin 5'-phosphate <-> adenosylcobalamin + phosphate in the intracellular. MNXR9339_i (EC 3.1.3.73), no gene assigned.
- H(+) + CoA + 3-hydroxy-2-isobutyrate <-> 3-hydroxy-2-methylpropanoyl-CoA(4-) + H2O in the intracellular. 3-Hydroxy-2-methylpropanoyl-CoA hydrolase (EC 3.1.2.4), encoded by MetaCyc_GJ9W_4435_MONOMER.
- H2O + methylacrylyl-CoA <-> 3-hydroxy-2-methylpropanoyl-CoA(4-) in the intracellular. MNXR62029_i (EC 4.2.1.17), encoded by MetaCyc_GJ9W_4436_MONOMER.
- ATP + cob(I)yrinate a,c-diamide <-> adenosylcob(III)yrinate a,c-diamide + triphosphate(4-) in the intracellular. MNXR62102_i (EC 2.5.1.17), encoded by MetaCyc_GJ9W_1318_MONOMER.
- D-galacturonate <-> D-tagaturonate in the intracellular. MNXR2850_i (EC 5.3.1.12), encoded by MetaCyc_GJ9W_4994_MONOMER.
- DNA combined with exogenous DNA to form a recombinational junction <-> resolution of recombinational junction formation of two intact strands in the intracellular. MNXR19655_i (EC 3.1.22.4), encoded by MetaCyc_GJ9W_2342_MONOMER or MetaCyc_GJ9W_2345_MONOMER.
- H2O + Asn-tRNA(Asn) <-> 2 H(+) + L-asparagine zwitterion + tRNA(Asn) in the intracellular. MNXR62606_i (EC 3.1.1.29), encoded by MetaCyc_GJ9W_969_MONOMER.
- H2O + N-substituted aminoacyl-tRNA <-> an N-substituted amino acid + polynucleotide in the intracellular. MNXR61873_i (EC 3.1.1.29), encoded by MetaCyc_GJ9W_969_MONOMER.
- polynucleotide <-> tRNA containing 5,6-dihydrouridine in the intracellular. MNXR63853_i, encoded by MetaCyc_GJ9W_3070_MONOMER or MetaCyc_GJ9W_3247_MONOMER.
- N-acyl-D-glucosamine 6-phosphate <-> an N-acyl-D-mannosamine 6-phosphate in the intracellular. MNXR36979_i (EC 5.1.3.9), encoded by MetaCyc_GJ9W_4601_MONOMER.
- H(+) + ADP + an N-acyl-D-mannosamine 6-phosphate <-> ATP + an N-acyl-D-mannosamine in the intracellular. MNXR20574_i (EC 2.7.1.60), encoded by MetaCyc_GJ9W_4602_MONOMER.
- ADP + single-stranded DNA + phosphate <-> a supercoiled duplex DNA + ATP in the intracellular. MNXR63871_i, encoded by MetaCyc_GJ9W_257_MONOMER or MetaCyc_GJ9W_2387_MONOMER or MetaCyc_GJ9W_3077_MONOMER or MetaCyc_GJ9W_3307_MONOMER.
- H2O + phosphatidylglycerophosphate (1-octadecenoyl(9Z), 2-palmitoyl) <-> phosphate + 1-18:1-2-16:0-phosphatidylglycerol in the intracellular. MNXR62919_i (EC 3.1.3.27), encoded by MetaCyc_GJ9W_896_MONOMER.
- an insertion sequence element IS30 <-> an insertion sequence IS30 with integrated transposon in the intracellular. MNXR24206_i (EC 2.7.7.-), encoded by MetaCyc_GJ9W_3563_MONOMER or MetaCyc_GJ9W_4971_MONOMER or MetaCyc_GJ9W_162_MONOMER or MetaCyc_GJ9W_172_MONOMER or MetaCyc_GJ9W_387_MONOMER or MetaCyc_GJ9W_549_MONOMER or MetaCyc_GJ9W_563_MONOMER or MetaCyc_GJ9W_564_MONOMER or MetaCyc_GJ9W_576_MONOMER or MetaCyc_GJ9W_577_MONOMER or MetaCyc_GJ9W_2274_MONOMER or MetaCyc_GJ9W_2282_MONOMER or MetaCyc_GJ9W_2287_MONOMER or MetaCyc_GJ9W_3286_MONOMER.
- H2O + 3-β-hydroxyandrost-5-en-17-one 3-sulfate <-> 3 H(+) + dehydroepiandrosterone + sulfate in the intracellular. MNXR38070_i (EC 3.1.6.2), encoded by MetaCyc_GJ9W_4055_MONOMER or MetaCyc_GJ9W_4057_MONOMER or MetaCyc_GJ9W_4058_MONOMER or MetaCyc_GJ9W_4068_MONOMER or MetaCyc_GJ9W_5032_MONOMER or MetaCyc_GJ9W_5033_MONOMER or MetaCyc_GJ9W_5034_MONOMER or MetaCyc_GJ9W_5035_MONOMER.
- H(+) + phenol + sulfate <-> aryl sulfate + H2O in the intracellular. aryl-sulfate sulfohydrolase (EC 3.1.6.1), encoded by MetaCyc_GJ9W_4055_MONOMER or MetaCyc_GJ9W_4057_MONOMER or MetaCyc_GJ9W_4058_MONOMER or MetaCyc_GJ9W_4068_MONOMER or MetaCyc_GJ9W_5032_MONOMER or MetaCyc_GJ9W_5033_MONOMER or MetaCyc_GJ9W_5034_MONOMER or MetaCyc_GJ9W_5035_MONOMER.
- H(+) + GMP(3-) + adenosylcobalamin 5'-phosphate <-> adenosylcobinamide-GDP + alpha-ribazole 5'-phosphate(2-) in the intracellular. MNXR11325_i (EC 2.7.8.26), encoded by MetaCyc_GJ9W_1530_MONOMER.
- H2O + 5-chloro-4-hydroxy-2-oxopentanoate <-> 5-chloro-5-deoxy-D-ribonate in the intracellular. MNXR21669_i (EC 4.2.1.-), encoded by MetaCyc_GJ9W_4981_MONOMER.
- AMP + a [lipoyl-carrier protein] N6-lipoyl-L-lysine <-> lipoyl-AMP(1-) + lipoylprotein in the intracellular. MNXR63595_i (EC 2.7.7.63), encoded by MetaCyc_GJ9W_3865_MONOMER.
- glycine + L-tyrosine zwitterion + L-aspartate(1-) + L-lysinium(1+) + L-threonine zwitterion + L-isoleucine zwitterion + L-leucine zwitterion + L-valine zwitterion + L-argininium(1+) + L-asparagine zwitterion + glutamate(1-) + L-glutamine zwitterion + L-proline + L-histidine zwitterion + L-alanine zwitterion + L-serine + L-cysteine zwitterion + L-methionine zwitterion + L-phenylalanine + L-tryptophan zwitterion + AMP + GMP(3-) + CMP + UMP(2-) + dAMP + dGMP(2-) + dCMP(2-) + dTMP + glycogen + ATP -> ADP + phosphate + biomass in the biomass. BIOMASS_REACTION, no gene assigned.
- (3E)-5-oxopent-3-ene-1,2,5-tricarboxylate <-> (3E)-5-oxopent-3-ene-1,2,5-tricarboxylate in the intracellular. MNXR6708_i (EC 5.3.3.10), encoded by MetaCyc_GJ9W_1643_MONOMER or MetaCyc_GJ9W_3122_MONOMER.
- a pectate <-> a pectate + 4-(4-deoxy-alpha-D-gluc-4-enuronosyl)-D-galacturonate in the intracellular. MNXR15029_i (EC 4.2.2.9), encoded by MetaCyc_GJ9W_4780_MONOMER or MetaCyc_GJ9W_4783_MONOMER.
- ATP + long chain polyphosphate <-> long chain polyphosphate + ADP in the intracellular. MNXR20651_i (EC 2.7.4.1), encoded by MetaCyc_GJ9W_755_MONOMER.
- H2O + long chain polyphosphate <-> long chain polyphosphate + phosphate in the intracellular. MNXR20341_i (EC 3.6.1.11), encoded by MetaCyc_GJ9W_3892_MONOMER or MetaCyc_GJ9W_754_MONOMER.
- polypeptide <-> 2 polypeptide in the intracellular. MNXR19827_i (EC 3.4.11.-, 3.4.11.2, 3.4.21.-), encoded by MetaCyc_GJ9W_3695_MONOMER or MetaCyc_GJ9W_4656_MONOMER or MetaCyc_GJ9W_1707_MONOMER.
- H(+) + urea + L-canaline <-> L-canavanine + H2O in the intracellular. MNXR22554_i (EC 3.5.3.1), encoded by MetaCyc_GJ9W_4143_MONOMER.
- hydrogen peroxide + 2 Betanidin <-> betanidin quinone + 2 H2O + Betanidin in the intracellular. MNXR63593_i (EC 1.11.1.7), encoded by MetaCyc_GJ9W_2565_MONOMER.
- H(+) + isobutyryl-CoA + FAD <-> H(+) + FADH2 + methylacrylyl-CoA in the intracellular. MNXR62024_i (EC 1.3.8.-), encoded by MetaCyc_GJ9W_4437_MONOMER.